One subsystem of KBase model GCF_000022905.1, a genome-scale metabolic model of Corynebacterium aurimucosum ATCC 700975: 3 reactions and 7 genes.
The model file names no subsystems; reactions are grouped by the subsystem or pathway that their identifiers have in BiGG, VMH, KEGG or MetaCyc, so a group may be only a fragment of its pathway.

- NAD + (S)-3-Hydroxybutyryl-CoA ⇌ NADH + H+ + Acetoacetyl-CoA in the cytosol. (S)-3-Hydroxybutanoyl-CoA:NAD+ oxidoreductase (EC 1.1.1.211, 1.1.1.35), encoded by CAURI_RS04615 and CAURI_RS03115.
- 2 Acetyl-CoA ⇌ CoA + Acetoacetyl-CoA in the cytosol. Acetyl-CoA:acetyl-CoA C-acetyltransferase (EC 2.3.1.9), encoded by (CAURI_RS11390 and CAURI_RS04580) or (CAURI_RS11390 and CAURI_RS04580).
- (S)-3-Hydroxybutyryl-CoA ⇌ H2O + Crotonyl-CoA in the cytosol. (S)-3-Hydroxybutanoyl-CoA hydro-lyase (EC 4.2.1.-, 4.2.1.17, 4.2.1.55), encoded by CAURI_RS13380 and CAURI_RS03115 and CAURI_RS04590 and CAURI_RS03350.

Genes: CAURI_RS04615, CAURI_RS03115, CAURI_RS11390, CAURI_RS04580, CAURI_RS13380, CAURI_RS04590, CAURI_RS03350

Subsystem: Fatty Acid Degradation